modelKMX_COL (edkerk/pcSecYeastSpecies): Transport (part 48 of 111)
Organism: an organism or community that the file does not name
21465 reactions and 269 genes.
The model file names no subsystems; reactions are grouped by the subsystem or pathway that their identifiers have in BiGG, VMH, KEGG or MetaCyc, so a group may be only a fragment of its pathway.

7044. KLMA 10234 M8 GNG G4 mature HDSVII Vps1p Chc1p Clc1p (KLMA_10234_HDSVII_sec_Vps1p_Chc1p_Clc1p_complex)
   H2O [cytoplasm] + GTP [cytoplasm] + KLMA_10234_M8_GNG_G4_mature [cell envelope] => H+ [cytoplasm] + phosphate [cytoplasm] + GDP [cytoplasm] + KLMA 10234 folding [extracellular]

7045. r_0111_2_complex_formation
   KLMA 10234 folding [extracellular] => r 0111 2 complex [cytoplasm]

7046. KLMA_10244_Post_translation_PSTA_sec_BIP_NEFS_complex
   12 ATP [cytoplasm] + 12 H2O [cytoplasm] + KLMA 10244 translocate 3 [cytoplasm] => 12 H+ [cytoplasm] + 12 ADP [cytoplasm] + 12 phosphate [cytoplasm] + KLMA_10244 [endoplasmic reticulum]

7047. KLMA_10244_Survaliancecplx formation of misfoled protein_Yos9p_Hrd1p_Hrd3p (KLMA_10244_ERADL_sec_Sbh1p_Sss1p_Ssh1p_Cdc48p_Ubx2p_Ufd1p_Npl4p_complex)
   8 Ubiquitin for Transfer [cytoplasm] + KLMA_10244_misf_G5 [endoplasmic reticulum] => 8 Ubiquitin [cytoplasm] + KLMA 10244 misf G6 [cytoplasm]

7048. KLMA 10244 mature LDSV Arf1p Sec3p Sec5p Sec6p Sec8p Sec10p Sec15p Exo70p Exo84p Sec4p Chc1p Clc1p (KLMA_10244_LDSV_sec_Arf1p_Sec3p_Sec5p_Sec6p_Sec8p_Sec10p_Sec15p_Exo70p_Exo84p_Sec4p_Chc1p_Clc1p_complex)
   H2O [cytoplasm] + GTP [cytoplasm] + KLMA 10244 mature[Golgi] [Golgi] => H+ [cytoplasm] + phosphate [cytoplasm] + GDP [cytoplasm] + KLMA_10244_folding [cell envelope]

7049. r_0423_1_complex_formation
   KLMA_10244_folding [cell envelope] => r 0423 1 complex [cytoplasm]

7050. KLMA_10257 Signal peptidase (KLMA_10257_co_translation_TC_sec_SPC_complex)
   H2O [cytoplasm] + KLMA 10257 translocate 3 [cytoplasm] => KLMA_10257 [endoplasmic reticulum] + KLMA_10257_sp [endoplasmic reticulum]

7051. KLMA_10257_export sp to cytosol (KLMA_10257_export_sp_to_c)
   KLMA_10257_sp [endoplasmic reticulum] => KLMA 10257 sp [cytoplasm]

7052. KLMA 10257 M9 ERADM sec Sbh1p Sss1p Ssh1p Cdc48p Ubx2p Ufd1p Npl4p complex (KLMA_10257_ERADM_sec_Sbh1p_Sss1p_Ssh1p_Cdc48p_Ubx2p_Ufd1p_Npl4p_complex)
   8 Ubiquitin for Transfer [cytoplasm] + KLMA_10257_M9_misf_G5 [endoplasmic reticulum] => 8 Ubiquitin [cytoplasm] + KLMA 10257 M9 misf G6 [cytoplasm]

7053. KLMA 10257 M9 ERAD sec Dsk2p Rad23p Png1p Uba1p complex (KLMA_10257_ERAD7A_sec_Dsk2p_Rad23p_Png1p_Uba1p_complex)
   KLMA 10257 M9 misf G6 [cytoplasm] => 4 N-acetyl-alpha-D-glucosamine 1-phosphate [cytoplasm] + 14 D-mannose [endoplasmic reticulum] + KLMA 10257 misfolding [cytoplasm]

7054. KLMA 10257 M8 GNG G4 mature GLER COPI formation Arf1p Gea1p Gea2p Rer1p Erd2p Cop1p Sec26p Sec27p Sec21p Ret2p Sec28p Ret3p (KLMA_10257_GLER_COPI_formation_sec_Arf1p_Gea1p_Gea2p_Rer1p_Erd2p_Cop1p_Sec26p_Sec27p_Sec21p_Ret2p_Sec28p_Ret3p_complex)
   2 H2O [cytoplasm] + 2 GTP [cytoplasm] + KLMA 10257 M8 GNG G4 mature[Golgi] [Golgi] => 2 H+ [cytoplasm] + 2 phosphate [cytoplasm] + 2 GDP [cytoplasm] + KLMA 10257 M8 GNG G4 mature COPI G1 [cytoplasm]

7055. KLMA 10257 M8 GNG G4 mature GLER COPI uncoating and fission Rer1p Ret2p Cop1p Sec27p Sec21p Bet1p (KLMA_10257_GLER_COPI_uncoating_and_fission_sec_Rer1p_Ret2p_Cop1p_Sec27p_Sec21p_Bet1p_complex)
   KLMA 10257 M8 GNG G4 mature COPI G1 [cytoplasm] => KLMA_10257_mature [endoplasmic reticulum]

7056. KLMA_10260 Signal peptidase (KLMA_10260_co_translation_TC_sec_SPC_complex)
   H2O [cytoplasm] + KLMA 10260 translocate 3 [cytoplasm] => KLMA_10260 [endoplasmic reticulum] + KLMA_10260_sp [endoplasmic reticulum]

7057. KLMA_10260_export sp to cytosol (KLMA_10260_export_sp_to_c)
   KLMA_10260_sp [endoplasmic reticulum] => KLMA 10260 sp [cytoplasm]

7058. KLMA_10260_GPI_G6_M9_Survaliancecplx formation of misfoled protein_Yos9p_Hrd1p_Hrd3p (KLMA_10260_ERADL_sec_Sbh1p_Sss1p_Ssh1p_Cdc48p_Ubx2p_Ufd1p_Npl4p_complex)
   8 Ubiquitin for Transfer [cytoplasm] + KLMA_10260_GPI_G6_M9_misf_G5 [endoplasmic reticulum] => 8 Ubiquitin [cytoplasm] + KLMA 10260 GPI G6 M9 misf G6 [cytoplasm]

7059. KLMA 10260 GPI G6 M9 ERAD sec Dsk2p Rad23p Png1p Uba1p complex (KLMA_10260_ERAD7A_sec_Dsk2p_Rad23p_Png1p_Uba1p_complex)
   KLMA 10260 GPI G6 M9 misf G6 [cytoplasm] => 28 N-acetyl-alpha-D-glucosamine 1-phosphate [cytoplasm] + 98 D-mannose [endoplasmic reticulum] + KLMA 10260 misfolding [cytoplasm]

7060. KLMA 10260 GPI G6 M8 GNG G4 mature HDSVI Arf1p Pep12p Swa2p Chc1p Clc1p Apl4p Apl2p Apm1p Aps1p (KLMA_10260_HDSVI_sec_Arf1p_Pep12p_Swa2p_Chc1p_Clc1p_Apl4p_Apl2p_Apm1p_Aps1p_complex)
   H2O [cytoplasm] + GTP [cytoplasm] + KLMA 10260 GPI G6 M8 GNG G4 mature[Golgi] [Golgi] => H+ [cytoplasm] + phosphate [cytoplasm] + GDP [cytoplasm] + KLMA_10260_GPI_G6_M8_GNG_G4_mature [cell envelope]

7061. KLMA 10260 GPI G6 M8 GNG G4 mature HDSVII Vps1p Chc1p Clc1p (KLMA_10260_HDSVII_sec_Vps1p_Chc1p_Clc1p_complex)
   H2O [cytoplasm] + GTP [cytoplasm] + KLMA_10260_GPI_G6_M8_GNG_G4_mature [cell envelope] => H+ [cytoplasm] + phosphate [cytoplasm] + GDP [cytoplasm] + KLMA 10260 folding [extracellular]

7062. r_0377_2_complex_formation
   KLMA 10260 folding [extracellular] => r 0377 2 complex [cytoplasm]

7063. r_0379_2_complex_formation
   KLMA 10260 folding [extracellular] => r 0379 2 complex [cytoplasm]

7064. r_0380_2_complex_formation
   KLMA 10260 folding [extracellular] => r 0380 2 complex [cytoplasm]

7065. r_1200_2_complex_formation
   KLMA 10260 folding [extracellular] => r 1200 2 complex [cytoplasm]

7066. Importing KLMA_10279 into m (KLMA_10279_importing_m)
   KLMA 10279 peptide [cytoplasm] => KLMA 10279 peptide [mitochondrion]

7067. export KLMA_10279 subunit from m (KLMA_10279_subunit_export_m)
   KLMA 10279 subunit [mitochondrion] => KLMA 10279 subunit [cytoplasm]

7068. KLMA_10289 Signal peptidase (KLMA_10289_co_translation_TC_sec_SPC_complex)
   H2O [cytoplasm] + KLMA 10289 translocate 3 [cytoplasm] => KLMA_10289 [endoplasmic reticulum] + KLMA_10289_sp [endoplasmic reticulum]

7069. KLMA_10289_OG_EROG_Pmt2p_Pmt5p_Pmt1p_Pmt6p_Pmt4p_Pmt3p_complex ER O-glycosylation (KLMA_10289_OG_EROG_sec_Pmt2p_Pmt5p_Pmt1p_Pmt6p_Pmt4p_Pmt3p_complex)
   dolichyl D-mannosyl phosphate [endoplasmic reticulum] + KLMA_10289 [endoplasmic reticulum] => dolichyl phosphate[endoplasmic reticulum] + KLMA_10289_OG_M1 [endoplasmic reticulum]

7070. KLMA_10289_export sp to cytosol (KLMA_10289_export_sp_to_c)
   KLMA_10289_sp [endoplasmic reticulum] => KLMA 10289 sp [cytoplasm]

7071. KLMA 10289 OG M1 M9 ERADM sec Sbh1p Sss1p Ssh1p Cdc48p Ubx2p Ufd1p Npl4p complex (KLMA_10289_ERADM_sec_Sbh1p_Sss1p_Ssh1p_Cdc48p_Ubx2p_Ufd1p_Npl4p_complex)
   8 Ubiquitin for Transfer [cytoplasm] + KLMA_10289_OG_M1_M9_misf_G5 [endoplasmic reticulum] => 8 Ubiquitin [cytoplasm] + KLMA 10289 OG M1 M9 misf G6 [cytoplasm]

7072. KLMA 10289 OG M1 M9 ERAD sec Dsk2p Rad23p Png1p Uba1p complex (KLMA_10289_ERAD7A_sec_Dsk2p_Rad23p_Png1p_Uba1p_complex)
   KLMA 10289 OG M1 M9 misf G6 [cytoplasm] => 12 N-acetyl-alpha-D-glucosamine 1-phosphate [cytoplasm] + 43 D-mannose [endoplasmic reticulum] + KLMA 10289 misfolding [cytoplasm]

7073. KLMA 10289 OG M1 M8 GNG G4 GOG G2 mature GLER COPI formation Arf1p Gea1p Gea2p Rer1p Erd2p Cop1p Sec26p Sec27p Sec21p Ret2p Sec28p Ret3p (KLMA_10289_GLER_COPI_formation_sec_Arf1p_Gea1p_Gea2p_Rer1p_Erd2p_Cop1p_Sec26p_Sec27p_Sec21p_Ret2p_Sec28p_Ret3p_complex)
   2 H2O [cytoplasm] + 2 GTP [cytoplasm] + KLMA 10289 OG M1 M8 GNG G4 GOG G2 mature[Golgi] [Golgi] => 2 H+ [cytoplasm] + 2 phosphate [cytoplasm] + 2 GDP [cytoplasm] + KLMA 10289 OG M1 M8 GNG G4 GOG G2 mature COPI G1 [cytoplasm]

7074. KLMA 10289 OG M1 M8 GNG G4 GOG G2 mature GLER COPI uncoating and fission Rer1p Ret2p Cop1p Sec27p Sec21p Bet1p (KLMA_10289_GLER_COPI_uncoating_and_fission_sec_Rer1p_Ret2p_Cop1p_Sec27p_Sec21p_Bet1p_complex)
   KLMA 10289 OG M1 M8 GNG G4 GOG G2 mature COPI G1 [cytoplasm] => KLMA_10289_mature [endoplasmic reticulum]

7075. KLMA_10289_OG_M1_M8_GNG_G4_GOG_G2_mature_GLER3_final demand (KLMA_10289_GLER3_Final_demand)
   KLMA_10289_mature [endoplasmic reticulum] => KLMA_10289_folding [endoplasmic reticulum membrane]

7076. r_0922_complex_formation
   KLMA_10289_folding [endoplasmic reticulum membrane] => r 0922 complex [cytoplasm]

7077. r_0923_complex_formation
   KLMA_10289_folding [endoplasmic reticulum membrane] => r 0923 complex [cytoplasm]

7078. KLMA_10295 Signal peptidase (KLMA_10295_co_translation_TC_sec_SPC_complex)
   H2O [cytoplasm] + KLMA 10295 translocate 3 [cytoplasm] => KLMA_10295 [endoplasmic reticulum] + KLMA_10295_sp [endoplasmic reticulum]

7079. KLMA_10295_export sp to cytosol (KLMA_10295_export_sp_to_c)
   KLMA_10295_sp [endoplasmic reticulum] => KLMA 10295 sp [cytoplasm]

7080. KLMA_10295_M9_Survaliancecplx formation of misfoled protein_Yos9p_Hrd1p_Hrd3p (KLMA_10295_ERADL_sec_Sbh1p_Sss1p_Ssh1p_Cdc48p_Ubx2p_Ufd1p_Npl4p_complex)
   8 Ubiquitin for Transfer [cytoplasm] + KLMA_10295_M9_misf_G5 [endoplasmic reticulum] => 8 Ubiquitin [cytoplasm] + KLMA 10295 M9 misf G6 [cytoplasm]

7081. KLMA 10295 M9 ERAD sec Dsk2p Rad23p Png1p Uba1p complex (KLMA_10295_ERAD7A_sec_Dsk2p_Rad23p_Png1p_Uba1p_complex)
   KLMA 10295 M9 misf G6 [cytoplasm] => 4 N-acetyl-alpha-D-glucosamine 1-phosphate [cytoplasm] + 14 D-mannose [endoplasmic reticulum] + KLMA 10295 misfolding [cytoplasm]

7082. KLMA 10295 M8 GNG G4 mature LDSV Arf1p Sec3p Sec5p Sec6p Sec8p Sec10p Sec15p Exo70p Exo84p Sec4p Chc1p Clc1p (KLMA_10295_LDSV_sec_Arf1p_Sec3p_Sec5p_Sec6p_Sec8p_Sec10p_Sec15p_Exo70p_Exo84p_Sec4p_Chc1p_Clc1p_complex)
   H2O [cytoplasm] + GTP [cytoplasm] + KLMA 10295 M8 GNG G4 mature[Golgi] [Golgi] => H+ [cytoplasm] + phosphate [cytoplasm] + GDP [cytoplasm] + KLMA_10295_folding [cell envelope]

7083. r_1389_3_fwd_complex_formation
   KLMA_10295_folding [cell envelope] => r 1389 3 fwd complex [cytoplasm]

7084. r_1389_3_rvs_complex_formation
   KLMA_10295_folding [cell envelope] => r 1389 3 rvs complex [cytoplasm]

7085. r_1703_2_complex_formation
   KLMA_10295_folding [cell envelope] => r 1703 2 complex [cytoplasm]

7086. KLMA_10298 Signal peptidase (KLMA_10298_co_translation_TC_sec_SPC_complex)
   H2O [cytoplasm] + KLMA 10298 translocate 3 [cytoplasm] => KLMA_10298 [endoplasmic reticulum] + KLMA_10298_sp [endoplasmic reticulum]

7087. KLMA_10298_OG_EROG_Pmt2p_Pmt5p_Pmt1p_Pmt6p_Pmt4p_Pmt3p_complex ER O-glycosylation (KLMA_10298_OG_EROG_sec_Pmt2p_Pmt5p_Pmt1p_Pmt6p_Pmt4p_Pmt3p_complex)
   dolichyl D-mannosyl phosphate [endoplasmic reticulum] + KLMA_10298 [endoplasmic reticulum] => dolichyl phosphate[endoplasmic reticulum] + KLMA_10298_OG_M1 [endoplasmic reticulum]

7088. KLMA_10298_export sp to cytosol (KLMA_10298_export_sp_to_c)
   KLMA_10298_sp [endoplasmic reticulum] => KLMA 10298 sp [cytoplasm]

7089. KLMA 10298 OG M1 M9 ERADM sec Sbh1p Sss1p Ssh1p Cdc48p Ubx2p Ufd1p Npl4p complex (KLMA_10298_ERADM_sec_Sbh1p_Sss1p_Ssh1p_Cdc48p_Ubx2p_Ufd1p_Npl4p_complex)
   8 Ubiquitin for Transfer [cytoplasm] + KLMA_10298_OG_M1_M9_misf_G5 [endoplasmic reticulum] => 8 Ubiquitin [cytoplasm] + KLMA 10298 OG M1 M9 misf G6 [cytoplasm]

7090. KLMA 10298 OG M1 M9 ERAD sec Dsk2p Rad23p Png1p Uba1p complex (KLMA_10298_ERAD7A_sec_Dsk2p_Rad23p_Png1p_Uba1p_complex)
   KLMA 10298 OG M1 M9 misf G6 [cytoplasm] => 2 N-acetyl-alpha-D-glucosamine 1-phosphate [cytoplasm] + 8 D-mannose [endoplasmic reticulum] + KLMA 10298 misfolding [cytoplasm]

7091. KLMA 10298 OG M1 M8 GNG G4 GOG G2 mature GLER COPI formation Arf1p Gea1p Gea2p Rer1p Erd2p Cop1p Sec26p Sec27p Sec21p Ret2p Sec28p Ret3p (KLMA_10298_GLER_COPI_formation_sec_Arf1p_Gea1p_Gea2p_Rer1p_Erd2p_Cop1p_Sec26p_Sec27p_Sec21p_Ret2p_Sec28p_Ret3p_complex)
   2 H2O [cytoplasm] + 2 GTP [cytoplasm] + KLMA 10298 OG M1 M8 GNG G4 GOG G2 mature[Golgi] [Golgi] => 2 H+ [cytoplasm] + 2 phosphate [cytoplasm] + 2 GDP [cytoplasm] + KLMA 10298 OG M1 M8 GNG G4 GOG G2 mature COPI G1 [cytoplasm]

7092. KLMA 10298 OG M1 M8 GNG G4 GOG G2 mature GLER COPI uncoating and fission Rer1p Ret2p Cop1p Sec27p Sec21p Bet1p (KLMA_10298_GLER_COPI_uncoating_and_fission_sec_Rer1p_Ret2p_Cop1p_Sec27p_Sec21p_Bet1p_complex)
   KLMA 10298 OG M1 M8 GNG G4 GOG G2 mature COPI G1 [cytoplasm] => KLMA_10298_mature [endoplasmic reticulum]

7093. KLMA_10311 Signal peptidase (KLMA_10311_co_translation_TC_sec_SPC_complex)
   H2O [cytoplasm] + KLMA 10311 translocate 3 [cytoplasm] => KLMA_10311 [endoplasmic reticulum] + KLMA_10311_sp [endoplasmic reticulum]

7094. KLMA_10311_OG_EROG_Pmt2p_Pmt5p_Pmt1p_Pmt6p_Pmt4p_Pmt3p_complex ER O-glycosylation (KLMA_10311_OG_EROG_sec_Pmt2p_Pmt5p_Pmt1p_Pmt6p_Pmt4p_Pmt3p_complex)
   dolichyl D-mannosyl phosphate [endoplasmic reticulum] + KLMA_10311 [endoplasmic reticulum] => dolichyl phosphate[endoplasmic reticulum] + KLMA_10311_OG_M1 [endoplasmic reticulum]

7095. KLMA_10311_export sp to cytosol (KLMA_10311_export_sp_to_c)
   KLMA_10311_sp [endoplasmic reticulum] => KLMA 10311 sp [cytoplasm]

7096. KLMA_10311_OG_M1_M9_Survaliancecplx formation of misfoled protein_Yos9p_Hrd1p_Hrd3p (KLMA_10311_ERADL_sec_Sbh1p_Sss1p_Ssh1p_Cdc48p_Ubx2p_Ufd1p_Npl4p_complex)
   8 Ubiquitin for Transfer [cytoplasm] + KLMA_10311_OG_M1_M9_misf_G5 [endoplasmic reticulum] => 8 Ubiquitin [cytoplasm] + KLMA 10311 OG M1 M9 misf G6 [cytoplasm]

7097. KLMA 10311 OG M1 M9 ERAD sec Dsk2p Rad23p Png1p Uba1p complex (KLMA_10311_ERAD7A_sec_Dsk2p_Rad23p_Png1p_Uba1p_complex)
   KLMA 10311 OG M1 M9 misf G6 [cytoplasm] => 2 N-acetyl-alpha-D-glucosamine 1-phosphate [cytoplasm] + 8 D-mannose [endoplasmic reticulum] + KLMA 10311 misfolding [cytoplasm]

7098. KLMA 10311 OG M1 M8 GNG G4 GOG G2 mature CPYI Gga1p Gga2p Arf1p Apl4p Apl2p Apm1p Aps1p Chc1p Clc1p Pep12p Vps45p Vps5p Swa2p (KLMA_10311_CPYI_sec_Gga1p_Gga2p_Arf1p_Apl4p_Apl2p_Apm1p_Aps1p_Chc1p_Clc1p_Pep12p_Vps45p_Vps5p_Swa2p_complex)
   4 H2O [cytoplasm] + 4 GTP [cytoplasm] + KLMA 10311 OG M1 M8 GNG G4 GOG G2 mature[Golgi] [Golgi] => 4 H+ [cytoplasm] + 4 phosphate [cytoplasm] + 4 GDP [cytoplasm] + KLMA 10311 OG M1 M8 GNG G4 GOG G2 mature CPY G1 [vacuole]

7099. KLMA 10311 OG M1 M8 GNG G4 GOG G2 mature CPYII Vps4p Vps27p Apl6p Aps3p Apm3p Apl5p Vam3p (KLMA_10311_CPYII_sec_Vps4p_Vps27p_Apl6p_Aps3p_Apm3p_Apl5p_Vam3p_complex)
   ATP [cytoplasm] + H2O [cytoplasm] + KLMA 10311 OG M1 M8 GNG G4 GOG G2 mature CPY G1 [vacuole] => H+ [cytoplasm] + ADP [cytoplasm] + phosphate [cytoplasm] + KLMA 10311 folding [vacuole]

7100. r_1659_fwd_complex_formation
   KLMA 10311 folding [vacuole] => r 1659 fwd complex [cytoplasm]

7101. r_1659_rvs_complex_formation
   KLMA 10311 folding [vacuole] => r 1659 rvs complex [cytoplasm]

7102. r_1663_fwd_complex_formation
   KLMA 10311 folding [vacuole] => r 1663 fwd complex [cytoplasm]

7103. r_1663_rvs_complex_formation
   KLMA 10311 folding [vacuole] => r 1663 rvs complex [cytoplasm]

7104. r_1667_fwd_complex_formation
   KLMA 10311 folding [vacuole] => r 1667 fwd complex [cytoplasm]

7105. r_1667_rvs_complex_formation
   KLMA 10311 folding [vacuole] => r 1667 rvs complex [cytoplasm]

7106. Importing KLMA_10336 into m (KLMA_10336_importing_m)
   KLMA 10336 peptide [cytoplasm] => KLMA 10336 peptide [mitochondrion]

7107. export KLMA_10336 subunit from m (KLMA_10336_subunit_export_m)
   KLMA 10336 subunit [mitochondrion] => KLMA 10336 subunit [cytoplasm]

7108. KLMA_10342_Post_translation_PSTA_sec_BIP_NEFS_complex
   10 ATP [cytoplasm] + 10 H2O [cytoplasm] + KLMA 10342 translocate 3 [cytoplasm] => 10 H+ [cytoplasm] + 10 ADP [cytoplasm] + 10 phosphate [cytoplasm] + KLMA_10342 [endoplasmic reticulum]

7109. KLMA_10342_ERADM_sec_Sbh1p_Sss1p_Ssh1p_Cdc48p_Ubx2p_Ufd1p_Npl4p_complex
   8 Ubiquitin for Transfer [cytoplasm] + KLMA_10342_misf_G5 [endoplasmic reticulum] => 8 Ubiquitin [cytoplasm] + KLMA 10342 misf G6 [cytoplasm]

7110. KLMA 10342 mature GLER COPI formation Arf1p Gea1p Gea2p Rer1p Erd2p Cop1p Sec26p Sec27p Sec21p Ret2p Sec28p Ret3p (KLMA_10342_GLER_COPI_formation_sec_Arf1p_Gea1p_Gea2p_Rer1p_Erd2p_Cop1p_Sec26p_Sec27p_Sec21p_Ret2p_Sec28p_Ret3p_complex)
   2 H2O [cytoplasm] + 2 GTP [cytoplasm] + KLMA 10342 mature[Golgi] [Golgi] => 2 H+ [cytoplasm] + 2 phosphate [cytoplasm] + 2 GDP [cytoplasm] + KLMA 10342 mature COPI G1 [cytoplasm]

7111. KLMA 10342 mature GLER COPI uncoating and fission Rer1p Ret2p Cop1p Sec27p Sec21p Bet1p (KLMA_10342_GLER_COPI_uncoating_and_fission_sec_Rer1p_Ret2p_Cop1p_Sec27p_Sec21p_Bet1p_complex)
   KLMA 10342 mature COPI G1 [cytoplasm] => KLMA_10342_mature [endoplasmic reticulum]

7112. KLMA_10350 Signal peptidase (KLMA_10350_co_translation_TC_sec_SPC_complex)
   H2O [cytoplasm] + KLMA 10350 translocate 3 [cytoplasm] => KLMA_10350 [endoplasmic reticulum] + KLMA_10350_sp [endoplasmic reticulum]

7113. KLMA_10350_export sp to cytosol (KLMA_10350_export_sp_to_c)
   KLMA_10350_sp [endoplasmic reticulum] => KLMA 10350 sp [cytoplasm]

7114. KLMA_10350_M9_Survaliancecplx formation of misfoled protein_Yos9p_Hrd1p_Hrd3p (KLMA_10350_ERADL_sec_Sbh1p_Sss1p_Ssh1p_Cdc48p_Ubx2p_Ufd1p_Npl4p_complex)
   8 Ubiquitin for Transfer [cytoplasm] + KLMA_10350_M9_misf_G5 [endoplasmic reticulum] => 8 Ubiquitin [cytoplasm] + KLMA 10350 M9 misf G6 [cytoplasm]

7115. KLMA 10350 M9 ERAD sec Dsk2p Rad23p Png1p Uba1p complex (KLMA_10350_ERAD7A_sec_Dsk2p_Rad23p_Png1p_Uba1p_complex)
   KLMA 10350 M9 misf G6 [cytoplasm] => 6 N-acetyl-alpha-D-glucosamine 1-phosphate [cytoplasm] + 21 D-mannose [endoplasmic reticulum] + KLMA 10350 misfolding [cytoplasm]

7116. KLMA_10353 Signal peptidase (KLMA_10353_co_translation_TC_sec_SPC_complex)
   H2O [cytoplasm] + KLMA 10353 translocate 3 [cytoplasm] => KLMA_10353 [endoplasmic reticulum] + KLMA_10353_sp [endoplasmic reticulum]

7117. KLMA_10353_export sp to cytosol (KLMA_10353_export_sp_to_c)
   KLMA_10353_sp [endoplasmic reticulum] => KLMA 10353 sp [cytoplasm]

7118. KLMA_10353_Survaliancecplx formation of misfoled protein_Yos9p_Hrd1p_Hrd3p (KLMA_10353_ERADL_sec_Sbh1p_Sss1p_Ssh1p_Cdc48p_Ubx2p_Ufd1p_Npl4p_complex)
   8 Ubiquitin for Transfer [cytoplasm] + KLMA_10353_misf_G5 [endoplasmic reticulum] => 8 Ubiquitin [cytoplasm] + KLMA 10353 misf G6 [cytoplasm]

7119. KLMA 10353 mature LDSV Arf1p Sec3p Sec5p Sec6p Sec8p Sec10p Sec15p Exo70p Exo84p Sec4p Chc1p Clc1p (KLMA_10353_LDSV_sec_Arf1p_Sec3p_Sec5p_Sec6p_Sec8p_Sec10p_Sec15p_Exo70p_Exo84p_Sec4p_Chc1p_Clc1p_complex)
   H2O [cytoplasm] + GTP [cytoplasm] + KLMA 10353 mature[Golgi] [Golgi] => H+ [cytoplasm] + phosphate [cytoplasm] + GDP [cytoplasm] + KLMA_10353_folding [cell envelope]

7120. r_1223_14_complex_formation
   KLMA_10353_folding [cell envelope] => r 1223 14 complex [cytoplasm]

7121. r_1225_14_complex_formation
   KLMA_10353_folding [cell envelope] => r 1225 14 complex [cytoplasm]

7122. r_1227_13_complex_formation
   KLMA_10353_folding [cell envelope] => r 1227 13 complex [cytoplasm]

7123. r_1229_13_complex_formation
   KLMA_10353_folding [cell envelope] => r 1229 13 complex [cytoplasm]

7124. r_1231_13_complex_formation
   KLMA_10353_folding [cell envelope] => r 1231 13 complex [cytoplasm]

7125. r_1280_13_complex_formation
   KLMA_10353_folding [cell envelope] => r 1280 13 complex [cytoplasm]

7126. r_1287_13_complex_formation
   KLMA_10353_folding [cell envelope] => r 1287 13 complex [cytoplasm]

7127. r_1290_13_complex_formation
   KLMA_10353_folding [cell envelope] => r 1290 13 complex [cytoplasm]

7128. r_1300_12_complex_formation
   KLMA_10353_folding [cell envelope] => r 1300 12 complex [cytoplasm]

7129. r_1302_13_complex_formation
   KLMA_10353_folding [cell envelope] => r 1302 13 complex [cytoplasm]

7130. KLMA_10370 Signal peptidase (KLMA_10370_co_translation_TC_sec_SPC_complex)
   H2O [cytoplasm] + KLMA 10370 translocate 3 [cytoplasm] => KLMA_10370 [endoplasmic reticulum] + KLMA_10370_sp [endoplasmic reticulum]

7131. KLMA_10370_OG_EROG_Pmt2p_Pmt5p_Pmt1p_Pmt6p_Pmt4p_Pmt3p_complex ER O-glycosylation (KLMA_10370_OG_EROG_sec_Pmt2p_Pmt5p_Pmt1p_Pmt6p_Pmt4p_Pmt3p_complex)
   dolichyl D-mannosyl phosphate [endoplasmic reticulum] + KLMA_10370 [endoplasmic reticulum] => dolichyl phosphate[endoplasmic reticulum] + KLMA_10370_OG_M1 [endoplasmic reticulum]

7132. KLMA_10370_export sp to cytosol (KLMA_10370_export_sp_to_c)
   KLMA_10370_sp [endoplasmic reticulum] => KLMA 10370 sp [cytoplasm]

7133. KLMA_10370_OG_M1_M9_Survaliancecplx formation of misfoled protein_Yos9p_Hrd1p_Hrd3p (KLMA_10370_ERADL_sec_Sbh1p_Sss1p_Ssh1p_Cdc48p_Ubx2p_Ufd1p_Npl4p_complex)
   8 Ubiquitin for Transfer [cytoplasm] + KLMA_10370_OG_M1_M9_misf_G5 [endoplasmic reticulum] => 8 Ubiquitin [cytoplasm] + KLMA 10370 OG M1 M9 misf G6 [cytoplasm]

7134. KLMA 10370 OG M1 M9 ERAD sec Dsk2p Rad23p Png1p Uba1p complex (KLMA_10370_ERAD7A_sec_Dsk2p_Rad23p_Png1p_Uba1p_complex)
   KLMA 10370 OG M1 M9 misf G6 [cytoplasm] => 4 N-acetyl-alpha-D-glucosamine 1-phosphate [cytoplasm] + 15 D-mannose [endoplasmic reticulum] + KLMA 10370 misfolding [cytoplasm]

7135. KLMA 10370 OG M1 M8 GNG G4 GOG G2 mature LDSV Arf1p Sec3p Sec5p Sec6p Sec8p Sec10p Sec15p Exo70p Exo84p Sec4p Chc1p Clc1p (KLMA_10370_LDSV_sec_Arf1p_Sec3p_Sec5p_Sec6p_Sec8p_Sec10p_Sec15p_Exo70p_Exo84p_Sec4p_Chc1p_Clc1p_complex)
   H2O [cytoplasm] + GTP [cytoplasm] + KLMA 10370 OG M1 M8 GNG G4 GOG G2 mature[Golgi] [Golgi] => H+ [cytoplasm] + phosphate [cytoplasm] + GDP [cytoplasm] + KLMA_10370_folding [cell envelope]

7136. r_1310_3_fwd_complex_formation
   KLMA_10370_folding [cell envelope] => r 1310 3 fwd complex [cytoplasm]

7137. r_1310_3_rvs_complex_formation
   KLMA_10370_folding [cell envelope] => r 1310 3 rvs complex [cytoplasm]

7138. r_1360_3_fwd_complex_formation
   KLMA_10370_folding [cell envelope] => r 1360 3 fwd complex [cytoplasm]

7139. r_1360_3_rvs_complex_formation
   KLMA_10370_folding [cell envelope] => r 1360 3 rvs complex [cytoplasm]

7140. r_1478_5_fwd_complex_formation
   KLMA_10370_folding [cell envelope] => r 1478 5 fwd complex [cytoplasm]

7141. r_1478_5_rvs_complex_formation
   KLMA_10370_folding [cell envelope] => r 1478 5 rvs complex [cytoplasm]

7142. Importing KLMA_10383 into n (KLMA_10383_importing_n)
   KLMA 10383 peptide [cytoplasm] => KLMA 10383 peptide [nucleus]

7143. export KLMA_10383 subunit from n (KLMA_10383_subunit_export_n)
   KLMA 10383 subunit [nucleus] => KLMA 10383 subunit [cytoplasm]

7144. KLMA_10386_Post_translation_PSTA_sec_BIP_NEFS_complex
   14 ATP [cytoplasm] + 14 H2O [cytoplasm] + KLMA 10386 translocate 3 [cytoplasm] => 14 H+ [cytoplasm] + 14 ADP [cytoplasm] + 14 phosphate [cytoplasm] + KLMA_10386 [endoplasmic reticulum]

7145. KLMA_10386_Survaliancecplx formation of misfoled protein_Yos9p_Hrd1p_Hrd3p (KLMA_10386_ERADL_sec_Sbh1p_Sss1p_Ssh1p_Cdc48p_Ubx2p_Ufd1p_Npl4p_complex)
   8 Ubiquitin for Transfer [cytoplasm] + KLMA_10386_misf_G5 [endoplasmic reticulum] => 8 Ubiquitin [cytoplasm] + KLMA 10386 misf G6 [cytoplasm]

7146. KLMA 10386 mature LDSV Arf1p Sec3p Sec5p Sec6p Sec8p Sec10p Sec15p Exo70p Exo84p Sec4p Chc1p Clc1p (KLMA_10386_LDSV_sec_Arf1p_Sec3p_Sec5p_Sec6p_Sec8p_Sec10p_Sec15p_Exo70p_Exo84p_Sec4p_Chc1p_Clc1p_complex)
   H2O [cytoplasm] + GTP [cytoplasm] + KLMA 10386 mature[Golgi] [Golgi] => H+ [cytoplasm] + phosphate [cytoplasm] + GDP [cytoplasm] + KLMA_10386_folding [cell envelope]

7147. r_1318_26_complex_formation
   KLMA_10386_folding [cell envelope] => r 1318 26 complex [cytoplasm]

7148. r_1319_26_fwd_complex_formation
   KLMA_10386_folding [cell envelope] => r 1319 26 fwd complex [cytoplasm]

7149. r_1319_26_rvs_complex_formation
   KLMA_10386_folding [cell envelope] => r 1319 26 rvs complex [cytoplasm]

7150. r_1327_26_complex_formation
   KLMA_10386_folding [cell envelope] => r 1327 26 complex [cytoplasm]

7151. r_1330_26_complex_formation
   KLMA_10386_folding [cell envelope] => r 1330 26 complex [cytoplasm]

7152. r_1332_21_complex_formation
   KLMA_10386_folding [cell envelope] => r 1332 21 complex [cytoplasm]

7153. r_1342_26_complex_formation
   KLMA_10386_folding [cell envelope] => r 1342 26 complex [cytoplasm]

7154. r_1345_20_complex_formation
   KLMA_10386_folding [cell envelope] => r 1345 20 complex [cytoplasm]

7155. r_1354_27_complex_formation
   KLMA_10386_folding [cell envelope] => r 1354 27 complex [cytoplasm]

7156. r_1356_25_complex_formation
   KLMA_10386_folding [cell envelope] => r 1356 25 complex [cytoplasm]

7157. r_1357_28_complex_formation
   KLMA_10386_folding [cell envelope] => r 1357 28 complex [cytoplasm]

7158. r_1361_27_complex_formation
   KLMA_10386_folding [cell envelope] => r 1361 27 complex [cytoplasm]

7159. r_1363_28_complex_formation
   KLMA_10386_folding [cell envelope] => r 1363 28 complex [cytoplasm]

7160. r_1364_26_complex_formation
   KLMA_10386_folding [cell envelope] => r 1364 26 complex [cytoplasm]

7161. r_1365_30_complex_formation
   KLMA_10386_folding [cell envelope] => r 1365 30 complex [cytoplasm]

7162. r_1367_28_complex_formation
   KLMA_10386_folding [cell envelope] => r 1367 28 complex [cytoplasm]

7163. r_1368_26_complex_formation
   KLMA_10386_folding [cell envelope] => r 1368 26 complex [cytoplasm]

7164. r_1369_27_complex_formation
   KLMA_10386_folding [cell envelope] => r 1369 27 complex [cytoplasm]

7165. r_1371_27_complex_formation
   KLMA_10386_folding [cell envelope] => r 1371 27 complex [cytoplasm]

7166. r_1373_27_complex_formation
   KLMA_10386_folding [cell envelope] => r 1373 27 complex [cytoplasm]

7167. r_1374_26_complex_formation
   KLMA_10386_folding [cell envelope] => r 1374 26 complex [cytoplasm]

7168. r_1375_27_complex_formation
   KLMA_10386_folding [cell envelope] => r 1375 27 complex [cytoplasm]

7169. r_1376_26_complex_formation
   KLMA_10386_folding [cell envelope] => r 1376 26 complex [cytoplasm]

7170. r_1377_28_complex_formation
   KLMA_10386_folding [cell envelope] => r 1377 28 complex [cytoplasm]

7171. r_1378_28_complex_formation
   KLMA_10386_folding [cell envelope] => r 1378 28 complex [cytoplasm]

7172. r_1379_27_complex_formation
   KLMA_10386_folding [cell envelope] => r 1379 27 complex [cytoplasm]

7173. r_1401_26_complex_formation
   KLMA_10386_folding [cell envelope] => r 1401 26 complex [cytoplasm]

7174. r_1402_26_complex_formation
   KLMA_10386_folding [cell envelope] => r 1402 26 complex [cytoplasm]

7175. r_1403_26_complex_formation
   KLMA_10386_folding [cell envelope] => r 1403 26 complex [cytoplasm]

7176. r_1497_5_fwd_complex_formation
   KLMA_10386_folding [cell envelope] => r 1497 5 fwd complex [cytoplasm]

7177. r_1497_5_rvs_complex_formation
   KLMA_10386_folding [cell envelope] => r 1497 5 rvs complex [cytoplasm]

7178. r_1499_5_fwd_complex_formation
   KLMA_10386_folding [cell envelope] => r 1499 5 fwd complex [cytoplasm]

7179. r_1499_5_rvs_complex_formation
   KLMA_10386_folding [cell envelope] => r 1499 5 rvs complex [cytoplasm]

7180. r_1506_5_fwd_complex_formation
   KLMA_10386_folding [cell envelope] => r 1506 5 fwd complex [cytoplasm]

7181. r_1506_5_rvs_complex_formation
   KLMA_10386_folding [cell envelope] => r 1506 5 rvs complex [cytoplasm]

7182. r_1559_26_complex_formation
   KLMA_10386_folding [cell envelope] => r 1559 26 complex [cytoplasm]

7183. r_1560_26_complex_formation
   KLMA_10386_folding [cell envelope] => r 1560 26 complex [cytoplasm]

7184. KLMA_10394_Post_translation_PSTA_sec_BIP_NEFS_complex
   15 ATP [cytoplasm] + 15 H2O [cytoplasm] + KLMA 10394 translocate 3 [cytoplasm] => 15 H+ [cytoplasm] + 15 ADP [cytoplasm] + 15 phosphate [cytoplasm] + KLMA_10394 [endoplasmic reticulum]

7185. KLMA_10394_Survaliancecplx formation of misfoled protein_Yos9p_Hrd1p_Hrd3p (KLMA_10394_ERADL_sec_Sbh1p_Sss1p_Ssh1p_Cdc48p_Ubx2p_Ufd1p_Npl4p_complex)
   8 Ubiquitin for Transfer [cytoplasm] + KLMA_10394_misf_G5 [endoplasmic reticulum] => 8 Ubiquitin [cytoplasm] + KLMA 10394 misf G6 [cytoplasm]

7186. KLMA 10394 mature LDSV Arf1p Sec3p Sec5p Sec6p Sec8p Sec10p Sec15p Exo70p Exo84p Sec4p Chc1p Clc1p (KLMA_10394_LDSV_sec_Arf1p_Sec3p_Sec5p_Sec6p_Sec8p_Sec10p_Sec15p_Exo70p_Exo84p_Sec4p_Chc1p_Clc1p_complex)
   H2O [cytoplasm] + GTP [cytoplasm] + KLMA 10394 mature[Golgi] [Golgi] => H+ [cytoplasm] + phosphate [cytoplasm] + GDP [cytoplasm] + KLMA_10394_folding [cell envelope]

7187. r_1318_14_complex_formation
   KLMA_10394_folding [cell envelope] => r 1318 14 complex [cytoplasm]

7188. r_1319_14_fwd_complex_formation
   KLMA_10394_folding [cell envelope] => r 1319 14 fwd complex [cytoplasm]

7189. r_1319_14_rvs_complex_formation
   KLMA_10394_folding [cell envelope] => r 1319 14 rvs complex [cytoplasm]

7190. r_1322_6_complex_formation
   KLMA_10394_folding [cell envelope] => r 1322 6 complex [cytoplasm]

7191. r_1327_14_complex_formation
   KLMA_10394_folding [cell envelope] => r 1327 14 complex [cytoplasm]

7192. r_1330_14_complex_formation
   KLMA_10394_folding [cell envelope] => r 1330 14 complex [cytoplasm]

7193. r_1332_9_complex_formation
   KLMA_10394_folding [cell envelope] => r 1332 9 complex [cytoplasm]

7194. r_1340_6_complex_formation
   KLMA_10394_folding [cell envelope] => r 1340 6 complex [cytoplasm]

7195. r_1342_14_complex_formation
   KLMA_10394_folding [cell envelope] => r 1342 14 complex [cytoplasm]

7196. r_1345_9_complex_formation
   KLMA_10394_folding [cell envelope] => r 1345 9 complex [cytoplasm]

7197. r_1346_3_fwd_complex_formation
   KLMA_10394_folding [cell envelope] => r 1346 3 fwd complex [cytoplasm]

7198. r_1346_3_rvs_complex_formation
   KLMA_10394_folding [cell envelope] => r 1346 3 rvs complex [cytoplasm]

7199. r_1354_14_complex_formation
   KLMA_10394_folding [cell envelope] => r 1354 14 complex [cytoplasm]

7200. r_1356_12_complex_formation
   KLMA_10394_folding [cell envelope] => r 1356 12 complex [cytoplasm]

7201. r_1357_15_complex_formation
   KLMA_10394_folding [cell envelope] => r 1357 15 complex [cytoplasm]

7202. r_1359_6_complex_formation
   KLMA_10394_folding [cell envelope] => r 1359 6 complex [cytoplasm]

7203. r_1361_14_complex_formation
   KLMA_10394_folding [cell envelope] => r 1361 14 complex [cytoplasm]

7204. r_1362_9_complex_formation
   KLMA_10394_folding [cell envelope] => r 1362 9 complex [cytoplasm]

7205. r_1363_15_complex_formation
   KLMA_10394_folding [cell envelope] => r 1363 15 complex [cytoplasm]

7206. r_1364_14_complex_formation
   KLMA_10394_folding [cell envelope] => r 1364 14 complex [cytoplasm]

7207. r_1365_14_complex_formation
   KLMA_10394_folding [cell envelope] => r 1365 14 complex [cytoplasm]

7208. r_1367_15_complex_formation
   KLMA_10394_folding [cell envelope] => r 1367 15 complex [cytoplasm]

7209. r_1368_12_complex_formation
   KLMA_10394_folding [cell envelope] => r 1368 12 complex [cytoplasm]

7210. r_1369_14_complex_formation
   KLMA_10394_folding [cell envelope] => r 1369 14 complex [cytoplasm]

7211. r_1370_6_complex_formation
   KLMA_10394_folding [cell envelope] => r 1370 6 complex [cytoplasm]

7212. r_1371_14_complex_formation
   KLMA_10394_folding [cell envelope] => r 1371 14 complex [cytoplasm]

7213. r_1373_14_complex_formation
   KLMA_10394_folding [cell envelope] => r 1373 14 complex [cytoplasm]

7214. r_1374_14_complex_formation
   KLMA_10394_folding [cell envelope] => r 1374 14 complex [cytoplasm]

7215. r_1375_14_complex_formation
   KLMA_10394_folding [cell envelope] => r 1375 14 complex [cytoplasm]

7216. r_1376_14_complex_formation
   KLMA_10394_folding [cell envelope] => r 1376 14 complex [cytoplasm]

7217. r_1377_15_complex_formation
   KLMA_10394_folding [cell envelope] => r 1377 15 complex [cytoplasm]

7218. r_1378_15_complex_formation
   KLMA_10394_folding [cell envelope] => r 1378 15 complex [cytoplasm]

7219. r_1379_14_complex_formation
   KLMA_10394_folding [cell envelope] => r 1379 14 complex [cytoplasm]

7220. r_1401_14_complex_formation
   KLMA_10394_folding [cell envelope] => r 1401 14 complex [cytoplasm]

7221. r_1402_14_complex_formation
   KLMA_10394_folding [cell envelope] => r 1402 14 complex [cytoplasm]

7222. r_1403_14_complex_formation
   KLMA_10394_folding [cell envelope] => r 1403 14 complex [cytoplasm]

7223. r_1420_2_fwd_complex_formation
   KLMA_10394_folding [cell envelope] => r 1420 2 fwd complex [cytoplasm]

7224. r_1420_2_rvs_complex_formation
   KLMA_10394_folding [cell envelope] => r 1420 2 rvs complex [cytoplasm]

7225. r_1422_2_fwd_complex_formation
   KLMA_10394_folding [cell envelope] => r 1422 2 fwd complex [cytoplasm]

7226. r_1422_2_rvs_complex_formation
   KLMA_10394_folding [cell envelope] => r 1422 2 rvs complex [cytoplasm]

7227. r_1451_5_fwd_complex_formation
   KLMA_10394_folding [cell envelope] => r 1451 5 fwd complex [cytoplasm]

7228. r_1451_5_rvs_complex_formation
   KLMA_10394_folding [cell envelope] => r 1451 5 rvs complex [cytoplasm]

7229. r_1453_5_fwd_complex_formation
   KLMA_10394_folding [cell envelope] => r 1453 5 fwd complex [cytoplasm]

7230. r_1453_5_rvs_complex_formation
   KLMA_10394_folding [cell envelope] => r 1453 5 rvs complex [cytoplasm]

7231. r_1458_5_fwd_complex_formation
   KLMA_10394_folding [cell envelope] => r 1458 5 fwd complex [cytoplasm]

7232. r_1458_5_rvs_complex_formation
   KLMA_10394_folding [cell envelope] => r 1458 5 rvs complex [cytoplasm]

7233. r_1462_3_fwd_complex_formation
   KLMA_10394_folding [cell envelope] => r 1462 3 fwd complex [cytoplasm]

7234. r_1462_3_rvs_complex_formation
   KLMA_10394_folding [cell envelope] => r 1462 3 rvs complex [cytoplasm]

7235. r_1463_3_fwd_complex_formation
   KLMA_10394_folding [cell envelope] => r 1463 3 fwd complex [cytoplasm]

7236. r_1463_3_rvs_complex_formation
   KLMA_10394_folding [cell envelope] => r 1463 3 rvs complex [cytoplasm]

7237. KLMA_10402_Post_translation_PSTA_sec_BIP_NEFS_complex
   19 ATP [cytoplasm] + 19 H2O [cytoplasm] + KLMA 10402 translocate 3 [cytoplasm] => 19 H+ [cytoplasm] + 19 ADP [cytoplasm] + 19 phosphate [cytoplasm] + KLMA_10402 [endoplasmic reticulum]

7238. KLMA_10402_Survaliancecplx formation of misfoled protein_Yos9p_Hrd1p_Hrd3p (KLMA_10402_ERADL_sec_Sbh1p_Sss1p_Ssh1p_Cdc48p_Ubx2p_Ufd1p_Npl4p_complex)
   8 Ubiquitin for Transfer [cytoplasm] + KLMA_10402_misf_G5 [endoplasmic reticulum] => 8 Ubiquitin [cytoplasm] + KLMA 10402 misf G6 [cytoplasm]

7239. KLMA 10402 mature LDSV Arf1p Sec3p Sec5p Sec6p Sec8p Sec10p Sec15p Exo70p Exo84p Sec4p Chc1p Clc1p (KLMA_10402_LDSV_sec_Arf1p_Sec3p_Sec5p_Sec6p_Sec8p_Sec10p_Sec15p_Exo70p_Exo84p_Sec4p_Chc1p_Clc1p_complex)
   H2O [cytoplasm] + GTP [cytoplasm] + KLMA 10402 mature[Golgi] [Golgi] => H+ [cytoplasm] + phosphate [cytoplasm] + GDP [cytoplasm] + KLMA_10402_folding [cell envelope]

7240. r_0348_3_complex_formation
   KLMA_10402_folding [cell envelope] => r 0348 3 complex [cytoplasm]

7241. r_0349_8_complex_formation
   KLMA_10402_folding [cell envelope] => r 0349 8 complex [cytoplasm]

7242. r_0351_8_complex_formation
   KLMA_10402_folding [cell envelope] => r 0351 8 complex [cytoplasm]

7243. r_0353_fwd_complex_formation
   KLMA_10402_folding [cell envelope] => r 0353 fwd complex [cytoplasm]

7244. r_0353_rvs_complex_formation
   KLMA_10402_folding [cell envelope] => r 0353 rvs complex [cytoplasm]

7245. r_0354_fwd_complex_formation
   KLMA_10402_folding [cell envelope] => r 0354 fwd complex [cytoplasm]

7246. r_0354_rvs_complex_formation
   KLMA_10402_folding [cell envelope] => r 0354 rvs complex [cytoplasm]

7247. r_1121_8_complex_formation
   KLMA_10402_folding [cell envelope] => r 1121 8 complex [cytoplasm]

7248. Importing KLMA_10429 into m (KLMA_10429_importing_m)
   KLMA 10429 peptide [cytoplasm] => KLMA 10429 peptide [mitochondrion]

7249. export KLMA_10429 subunit from m (KLMA_10429_subunit_export_m)
   KLMA 10429 subunit [mitochondrion] => KLMA 10429 subunit [cytoplasm]

7250. Importing KLMA_10437 into p (KLMA_10437_importing_p)
   KLMA 10437 peptide [cytoplasm] => KLMA 10437 peptide [peroxisome]

7251. export KLMA_10437 subunit from p (KLMA_10437_subunit_export_p)
   KLMA 10437 subunit [peroxisome] => KLMA 10437 subunit [cytoplasm]

7252. Importing KLMA_10439 into m (KLMA_10439_importing_m)
   KLMA 10439 peptide [cytoplasm] => KLMA 10439 peptide [mitochondrion]

7253. export KLMA_10439 subunit from m (KLMA_10439_subunit_export_m)
   KLMA 10439 subunit [mitochondrion] => KLMA 10439 subunit [cytoplasm]

7254. KLMA_10475_Post_translation_PSTA_sec_BIP_NEFS_complex
   13 ATP [cytoplasm] + 13 H2O [cytoplasm] + KLMA 10475 translocate 3 [cytoplasm] => 13 H+ [cytoplasm] + 13 ADP [cytoplasm] + 13 phosphate [cytoplasm] + KLMA_10475 [endoplasmic reticulum]

7255. KLMA_10475_Survaliancecplx formation of misfoled protein_Yos9p_Hrd1p_Hrd3p (KLMA_10475_ERADL_sec_Sbh1p_Sss1p_Ssh1p_Cdc48p_Ubx2p_Ufd1p_Npl4p_complex)
   8 Ubiquitin for Transfer [cytoplasm] + KLMA_10475_misf_G5 [endoplasmic reticulum] => 8 Ubiquitin [cytoplasm] + KLMA 10475 misf G6 [cytoplasm]

7256. KLMA 10475 mature LDSV Arf1p Sec3p Sec5p Sec6p Sec8p Sec10p Sec15p Exo70p Exo84p Sec4p Chc1p Clc1p (KLMA_10475_LDSV_sec_Arf1p_Sec3p_Sec5p_Sec6p_Sec8p_Sec10p_Sec15p_Exo70p_Exo84p_Sec4p_Chc1p_Clc1p_complex)
   H2O [cytoplasm] + GTP [cytoplasm] + KLMA 10475 mature[Golgi] [Golgi] => H+ [cytoplasm] + phosphate [cytoplasm] + GDP [cytoplasm] + KLMA_10475_folding [cell envelope]

7257. r_1310_10_fwd_complex_formation
   KLMA_10475_folding [cell envelope] => r 1310 10 fwd complex [cytoplasm]

7258. r_1310_10_rvs_complex_formation
   KLMA_10475_folding [cell envelope] => r 1310 10 rvs complex [cytoplasm]

7259. r_1360_10_fwd_complex_formation
   KLMA_10475_folding [cell envelope] => r 1360 10 fwd complex [cytoplasm]

7260. r_1360_10_rvs_complex_formation
   KLMA_10475_folding [cell envelope] => r 1360 10 rvs complex [cytoplasm]

7261. r_1478_22_fwd_complex_formation
   KLMA_10475_folding [cell envelope] => r 1478 22 fwd complex [cytoplasm]

7262. r_1478_22_rvs_complex_formation
   KLMA_10475_folding [cell envelope] => r 1478 22 rvs complex [cytoplasm]

7263. Importing KLMA_10493 into m (KLMA_10493_importing_m)
   KLMA 10493 peptide [cytoplasm] => KLMA 10493 peptide [mitochondrion]

7264. export KLMA_10493 subunit from m (KLMA_10493_subunit_export_m)
   KLMA 10493 subunit [mitochondrion] => KLMA 10493 subunit [cytoplasm]

7265. KLMA_10498 Signal peptidase (KLMA_10498_co_translation_TC_sec_SPC_complex)
   H2O [cytoplasm] + KLMA 10498 translocate 3 [cytoplasm] => KLMA_10498 [endoplasmic reticulum] + KLMA_10498_sp [endoplasmic reticulum]

7266. KLMA_10498_export sp to cytosol (KLMA_10498_export_sp_to_c)
   KLMA_10498_sp [endoplasmic reticulum] => KLMA 10498 sp [cytoplasm]